Glycerophospholipid metabolism in Haloarcula hispanica (strain ATCC 33960 / DSM 4426 / JCM 8911 / NBRC 102182 / NCIMB 2187 / VKM B-1755)
Subsystem of Path2Models BMID000000140911, a genome-scale metabolic model of Haloarcula hispanica (strain ATCC 33960 / DSM 4426 / JCM 8911 / NBRC 102182 / NCIMB 2187 / VKM B-1755). It holds 12 reactions and 15 genes.
The model assigns no subsystems; reactions are grouped by the KEGG pathway of their KEGG reaction, so a group may be only a fragment of its pathway. Arrows are two-way because the pipeline did not curate directions.

1. CDP-diacylglycerol:L-serine 3-phosphatidyltransferase (MNXR58187_i), EC 2.7.8.8
   H(+) + CMP + 3-sn-phosphatidyl-L-serine ⇌ a CDP-diacylglycerol + L-serine  (intracellular)
   Genes: HAH_RS06970 or MetaCyc_GIY3_1431_MONOMER

2. CDP-diacylglycerol:sn-glycerol-3-phosphate 3-phosphatidyltransferase (MNXR1099_i), EC 2.7.8.5
   H(+) + CMP + 3-(3-sn-phosphatidyl)-sn-glycerol 1-phosphate ⇌ a CDP-diacylglycerol + sn-glycerol 3-phosphate(2-)  (intracellular)
   Genes: HAH_RS05400 or MetaCyc_GIY3_1109_MONOMER

3. sn-Glycero-3-phosphoethanolamine glycerophosphohydrolase (MNXR2803_i), EC 3.1.4.2, 3.1.4.46
   H2O + sn-glycero-3-phosphoethanolamine zwitterion ⇌ H(+) + ethanolamine + sn-glycerol 3-phosphate(2-)  (intracellular)
   Genes: HAH_RS11775 or HAH_RS16960

4. sn-Glycerol-3-phosphate:(acceptor) 2-oxidoreductase (MNXR55514_i), EC 1.1.5.3, 1.1.99.5
   H(+) + sn-glycerol 3-phosphate(2-) + FAD ⇌ H(+) + FADH2 + glycerone phosphate  (intracellular)
   Genes: glpA or glpB or HAH_RS06150 or HAH_RS11970

5. sn-Glycerol-1-phosphate:NADP 2-oxidoreductase (MNXR6571_i), EC 1.1.1.261
   H(+) + NADPH + glycerone phosphate ⇌ sn-glycerol 1-phosphate(2-) + NADP(+)  (intracellular)
   Genes: MetaCyc_GIY3_924_MONOMER

6. Geranylgeranyl diphosphate:sn-glyceryl phosphate geranylgeranyltransferase (MNXR57044_i), EC 2.5.1.41
   diphosphate(3-) + sn-3-O-(geranylgeranyl)glycerol 1-phosphate(2-) ⇌ sn-glycerol 1-phosphate(2-) + Geranylgeranyl diphosphate  (intracellular)
   Genes: MetaCyc_GIY3_1056_MONOMER

7. Geranylgeranyl diphosphate:sn-3-O-(geranylgeranyl)glycerol 1-phosphate geranylgeranyltransferase (MNXR57045_i), EC 2.5.1.42
   Geranylgeranyl diphosphate + sn-3-O-(geranylgeranyl)glycerol 1-phosphate(2-) ⇌ diphosphate(3-) + 2,3-bis-O-(geranylgeranyl)glycerol 1-phosphate(2-)  (intracellular)
   Genes: MetaCyc_GIY3_1056_MONOMER

8. CTP:2,3-bis-O-(geranylgeranyl)-sn-glycerol-1-phosphate cytidylyltransferase (MNXR1091_i), EC 2.7.7.67
   H(+) + diphosphate(3-) + CDP-2,3-bis-O-(geranylgeranyl)-sn-glycerol ⇌ H(+) + 2,3-bis-O-(geranylgeranyl)glycerol 1-phosphate(2-) + CTP(3-)  (intracellular)

9. CTP:sn-glycerol-3-phosphate cytidylyltransferase (MNXR2434_i), EC 2.7.7.39
   H(+) + diphosphate(3-) + CDP-glycerol(2-) ⇌ H(+) + CTP(3-) + sn-glycerol 3-phosphate(2-)  (intracellular)
   Genes: MetaCyc_GIY3_2016_MONOMER

10. sn-Glycero-3-phosphocholine glycerophosphohydrolase (MNXR2802_i), EC 3.1.4.2, 3.1.4.46
   H2O + L-alpha-glycerophosphocholine ⇌ H(+) + sn-glycerol 3-phosphate(2-) + choline  (intracellular)
   Genes: HAH_RS11775 or HAH_RS16960

11. Phosphatidylcholine phosphatidohydrolase (MNXR25497_i), EC 3.1.4.4
   H(+) + a 1,2-diacylglycerol-3-phosphate + choline ⇌ a 1,2-diacyl-sn-glycero-3-phosphocholine + H2O  (intracellular)
   Genes: MetaCyc_GIY3_2019_MONOMER

12. ATP:1,2-diacylglycerol 3-phosphotransferase (MNXR1417_i), EC 2.7.1.107
   H(+) + a 1,2-diacylglycerol-3-phosphate + ADP ⇌ ATP + 1,2-diacyl-sn-glycerol  (intracellular)
   Genes: MetaCyc_GIY3_687_MONOMER

Genes: HAH_RS06970, MetaCyc_GIY3_1431_MONOMER, HAH_RS11775, HAH_RS16960, glpA, glpB, HAH_RS06150, HAH_RS11970, HAH_RS05400, MetaCyc_GIY3_1109_MONOMER, MetaCyc_GIY3_687_MONOMER, MetaCyc_GIY3_2019_MONOMER, MetaCyc_GIY3_2016_MONOMER, MetaCyc_GIY3_924_MONOMER, MetaCyc_GIY3_1056_MONOMER